One subsystem of 1353.8 (emmamglass/PATHGENN), a genome-scale metabolic model of Enterococcus gallinarum: 32 reactions.
The model file names no subsystems; reactions are grouped by the subsystem or pathway that their identifiers have in BiGG, VMH, KEGG or MetaCyc, so a group may be only a fragment of its pathway.

1. cobalt (Co+2) transport via diffusion (extracellular to periplasm)
   Co2+ [extracellular] => Co2+ [cytosol]

2. manganese transport in via permease (no H+)
   Mn2+ [extracellular] => Mn2+ [cytosol]

3. calcium / sodium antiporter (1:1)
   Ca2+ [extracellular] + Na+ [extracellular] => Ca2+ [cytosol] + Na+ [cytosol]

4. phosphate transport via diffusion (extracellular to periplasm)
   Phosphate [extracellular] => Phosphate [cytosol]

5. Riboflavin permease
   Riboflavin [extracellular] => Riboflavin [cytosol]

6. chlorideion transport out via diffusion
   Cl- [extracellular] => Cl- [cytosol]

7. magnesium transport in/out via permease (no H+), EC 1.A.35.-.-
   Mg [extracellular] => Mg [cytosol]

8. Potassium uptake, EC 1.A.1.-.-
   K+ [extracellular] => K+ [cytosol]

9. Trans-Rxnavi-26433.Ce.Brachyexp.2-Deoxyribose_2-Deoxyribose
   Thyminose [extracellular] => Thyminose [cytosol]

10. L-arginine transport via diffusion (extracellular to periplasm)
   L-Arginine [extracellular] => L-Arginine [cytosol]

11. L-leucine transport via diffusion (extracellular to periplasm)
   L-Leucine [extracellular] => L-Leucine [cytosol]

12. TRANS-RXN0-240.cp
   BIOT [extracellular] => BIOT [cytosol]

13. Pyridoxine active transporter
   Pyridoxol [extracellular] + H2O [cytosol] + ATP [cytosol] => ADP [cytosol] + Phosphate [cytosol] + H+ [cytosol] + Pyridoxol [cytosol]

14. tryptophan uptake
   L-Tryptophan [extracellular] => L-Tryptophan [cytosol]

15. L-methionine transport via diffusion (extracellular to periplasm)
   L-Methionine [extracellular] => L-Methionine [cytosol]

16. Folate Transport (Plasma Membrane)
   Folate [extracellular] => Folate [cytosol]

17. Trans-Rxnbwi-115362.Ce.Maizeexp.Val_Val
   L-Valine [extracellular] => L-Valine [cytosol]

18. Trans-Rxnbwi-115362.Ce.Maizeexp.Lys_Lys
   L-Lysine [extracellular] => L-Lysine [cytosol]

19. Hypoxanthine transport via diffusion (extracellular to periplasm)
   HYXN [extracellular] => HYXN [cytosol]

20. -
   L-Glutamate [extracellular] + L-Proline [extracellular] => L-Glutamate [cytosol] + L-Proline [cytosol]

21. L-histidine transport via diffusion (extracellular to periplasm)
   L-Histidine [extracellular] => L-Histidine [cytosol]

22. L-cysteine transport via diffusion (extracellular to periplasm)
   L-Cysteine [extracellular] => L-Cysteine [cytosol]

23. L-isoleucine transport via diffusion (extracellular to periplasm)
   L-Isoleucine [extracellular] => L-Isoleucine [cytosol]

24. Nicotinamide Transport
   Nicotinamide [extracellular] => Nicotinamide [cytosol]

25. L-tyrosine transport via diffusion (extracellular to periplasm)
   L-Tyrosine [extracellular] => L-Tyrosine [cytosol]

26. Trans-Rxnbwi-115362.Ce.Maizeexp.Gly_Gly
   Glycine [extracellular] => Glycine [cytosol]

27. L-glutamine transport via diffusion (extracellular to periplasm)
   L-Glutamine [extracellular] => L-Glutamine [cytosol]

28. L-threonine transport via diffusion (extracellular to periplasm)
   L-Threonine [extracellular] => L-Threonine [cytosol]

29. L-phenylalanine transport via diffusion (extracellular to periplasm)
   L-Phenylalanine [extracellular] => L-Phenylalanine [cytosol]

30. glucose transport via diffusion (extracellular to periplasm)
   D-Glucose [extracellular] => D-Glucose [cytosol]

31. L-serine transport via diffusion (extracellular to periplasm)
   L-Serine [extracellular] => L-Serine [cytosol]

32. Trans-Rxnbwi-115362.Ce.Maizeexp.Asn_Asn
   L-Asparagine [extracellular] => L-Asparagine [cytosol]

Subsystem: Transport